AGORA2 Escherichia coli 2729250: Transport, periplasmatic (part 3 of 6)
Organism: Escherichia coli 2729250
1157 reactions.

- crotonobetaine [cytosol] => crotonobetaine [periplasm]. Crotonobetaine transport, periplasmatic, no gene assigned.
- Cu2+ [extracellular space] <=> Cu2+ [periplasm]. Cu2+ diffusion extracellular to periplasm, no gene assigned.
- ATP [cytosol] + Cu2+ [periplasm] + H2O [cytosol] => ADP [cytosol] + Cu2+ [cytosol] + H+ [cytosol] + phosphate [cytosol]. Copper transport via ABC system, periplasmatic, no gene assigned.
- ATP [cytosol] + Cu2+ [cytosol] + H2O [cytosol] => ADP [cytosol] + Cu2+ [periplasm] + H+ [cytosol] + phosphate [cytosol]. Copper export via ATPase, periplasmatic, no gene assigned.
- cerivastatin-M1-glucuronide [extracellular space] <=> cerivastatin-M1-glucuronide [periplasm]. cerivastatin-M1-glucuronide diffusion extracellular to periplasm, no gene assigned.
- cerivastatin-M1-glucuronide [periplasm] + H+ [periplasm] => cerivastatin-M1-glucuronide [cytosol] + H+ [cytosol]. Glucuronate transport in via proton symport cerivastatin-M1-glucuronide, periplasmatic, no gene assigned.
- cerivastatin-M23-glucuronide [extracellular space] <=> cerivastatin-M23-glucuronide [periplasm]. cerivastatin-M23-glucuronide diffusion extracellular to periplasm, no gene assigned.
- cerivastatin-M23-glucuronide [periplasm] + H+ [periplasm] => cerivastatin-M23-glucuronide [cytosol] + H+ [cytosol]. Glucuronate transport in via proton symport cerivastatin-M23-glucuronide, periplasmatic, no gene assigned.
- Cyanate [extracellular space] <=> Cyanate [periplasm]. Cyanate diffusion extracellular to periplasm, no gene assigned.
- Cyanate [periplasm] + H+ [periplasm] => Cyanate [cytosol] + H+ [cytosol]. Cyanate transport via proton symport, periplasmatic, no gene assigned.
- Cytidine [extracellular space] <=> Cytidine [periplasm]. Cytidine diffusion extracellular to periplasm, no gene assigned.
- Cytidine [periplasm] + H+ [periplasm] => Cytidine [cytosol] + H+ [cytosol]. cytidine transport in via proton symport, periplasmatic, no gene assigned.
- Cytidine [periplasm] + Sodium [periplasm] => Cytidine [cytosol] + Sodium [cytosol]. Cytidine Transport in via Sodium Symport, periplasmatic, no gene assigned.
- Clonazepam [extracellular space] <=> Clonazepam [periplasm]. Clonazepam diffusion extracellular to periplasm, no gene assigned.
- Deaminated Amiodarone Glucuronide (M14) [extracellular space] <=> Deaminated Amiodarone Glucuronide (M14) [periplasm]. Deaminated Amiodarone Glucuronide (M14) diffusion extracellular to periplasm, no gene assigned.
- Deaminated Amiodarone Glucuronide (M14) [periplasm] + H+ [periplasm] => Deaminated Amiodarone Glucuronide (M14) [cytosol] + H+ [cytosol]. Glucuronate transport in via proton symport Deaminated Amiodarone Glucuronide (M14), periplasmatic, no gene assigned.
- Deaminated Amiodarone (M5) [cytosol] => Deaminated Amiodarone (M5) [periplasm]. beta-glucuronidase reaction product export Deaminated Amiodarone (M5), periplasmatic, no gene assigned.
- Deaminated Amiodarone (M5) [extracellular space] <=> Deaminated Amiodarone (M5) [periplasm]. Deaminated Amiodarone (M5) diffusion extracellular to periplasm, no gene assigned.
- 2-deoxyadenosine [extracellular space] <=> 2-deoxyadenosine [periplasm]. 2-deoxyadenosine diffusion extracellular to periplasm, no gene assigned.
- 2-deoxyadenosine [periplasm] + H+ [periplasm] <=> 2-deoxyadenosine [cytosol] + H+ [cytosol]. deoxyadenosine transport in via proton symport reversible, periplasmatic, no gene assigned.
- Diclofenac Acyl Glucuronide [extracellular space] <=> Diclofenac Acyl Glucuronide [periplasm]. Diclofenac Acyl Glucuronide diffusion extracellular to periplasm, no gene assigned.
- Diclofenac Acyl Glucuronide [periplasm] + H+ [periplasm] => Diclofenac Acyl Glucuronide [cytosol] + H+ [cytosol]. Glucuronate transport in via proton symport Diclofenac Acyl Glucuronide, periplasmatic, no gene assigned.
- Diclofenac [cytosol] => Diclofenac [periplasm]. beta-glucuronidase reaction product export Diclofenac, periplasmatic, no gene assigned.
- Diclofenac [extracellular space] <=> Diclofenac [periplasm]. Diclofenac diffusion extracellular to periplasm, no gene assigned.
- deoxycholic acid [extracellular space] <=> deoxycholic acid [periplasm]. deoxycholic acid diffusion extracellular to periplasm, no gene assigned.
- Deoxycytidine [extracellular space] <=> Deoxycytidine [periplasm]. Deoxycytidine diffusion extracellular to periplasm, no gene assigned.
- Deoxycytidine [periplasm] + H+ [periplasm] <=> Deoxycytidine [cytosol] + H+ [cytosol]. deoxycytidine transport in via proton symport reversible, periplasmatic, no gene assigned.
- Di-N-Desethylamiodarone Glucuronide Conjugate (DDEA_Glc) [extracellular space] <=> Di-N-Desethylamiodarone Glucuronide Conjugate (DDEA_Glc) [periplasm]. Di-N-Desethylamiodarone Glucuronide Conjugate (DDEA_Glc)  diffusion extracellular to periplasm, no gene assigned.
- Di-N-Desethylamiodarone Glucuronide Conjugate (DDEA_Glc) [periplasm] + H+ [periplasm] => Di-N-Desethylamiodarone Glucuronide Conjugate (DDEA_Glc) [cytosol] + H+ [cytosol]. Glucuronate transport in via proton symport Di-N-Desethylamiodarone Glucuronide Conjugate (DDEA_Glc), periplasmatic, no gene assigned.
- Di-N-Desethylamiodarone (DDEA) [cytosol] => Di-N-Desethylamiodarone (DDEA) [periplasm]. beta-glucuronidase reaction product export Di-N-Desethylamiodarone (DDEA), periplasmatic, no gene assigned.
- Di-N-Desethylamiodarone (DDEA) [extracellular space] <=> Di-N-Desethylamiodarone (DDEA) [periplasm]. Di-N-Desethylamiodarone (DDEA)  diffusion extracellular to periplasm, no gene assigned.
- Desmethylastemozole Glucuronide [extracellular space] <=> Desmethylastemozole Glucuronide [periplasm]. Desmethylastemozole Glucuronide diffusion extracellular to periplasm, no gene assigned.
- Desmethylastemozole Glucuronide [periplasm] + H+ [periplasm] => Desmethylastemozole Glucuronide [cytosol] + H+ [cytosol]. Glucuronate transport in via proton symport Desmethylastemozole Glucuronide, periplasmatic, no gene assigned.
- Desmethylastemizole [cytosol] => Desmethylastemizole [periplasm]. beta-glucuronidase reaction product export Desmethylastemizole, periplasmatic, no gene assigned.
- Desmethylastemizole [extracellular space] <=> Desmethylastemizole [periplasm]. Desmethylastemizole diffusion extracellular to periplasm, no gene assigned.
- Gemcitabine [extracellular space] <=> Gemcitabine [periplasm]. Gemcitabine diffusion extracellular to periplasm, no gene assigned.
- Gemcitabine + H2O + H+ => 2,2-Difluorodeoxyuridine + Ammonium in the periplasm. Cytidine Deaminase (Gemcitabine), periplasmatic, no gene assigned.
- 2,2-Difluorodeoxyuridine [extracellular space] <=> 2,2-Difluorodeoxyuridine [periplasm]. 2,2-Difluorodeoxyuridine diffusion extracellular to periplasm, no gene assigned.
- glycochenodeoxycholate [extracellular space] <=> glycochenodeoxycholate [periplasm]. glycochenodeoxycholate diffusion extracellular to periplasm, no gene assigned.
- Deoxyguanosine [extracellular space] <=> Deoxyguanosine [periplasm]. Deoxyguanosine diffusion extracellular to periplasm, no gene assigned.
- Deoxyguanosine [periplasm] + H+ [periplasm] => Deoxyguanosine [cytosol] + H+ [cytosol]. deoxyguanosine transport in via proton symport, periplasmatic, no gene assigned.
- 5,6-Dihydro-5-fluorouracil [extracellular space] <=> 5,6-Dihydro-5-fluorouracil [periplasm]. 5,6-Dihydro-5-fluorouracil diffusion extracellular to periplasm, no gene assigned.
- 5,6-Dihydro-5-fluorouracil [periplasm] <=> 5,6-Dihydro-5-fluorouracil [cytosol]. 5,6-Dihydro 5-Fluoro Uracil Transport via Faciliated Diffusion, periplasmatic, no gene assigned.
- 2,3-dihydroxicinnamic acid [extracellular space] <=> 2,3-dihydroxicinnamic acid [periplasm]. 2,3-dihydroxicinnamic acid diffusion extracellular to periplasm, no gene assigned.
- 2,3-dihydroxicinnamic acid [periplasm] + H+ [periplasm] <=> 2,3-dihydroxicinnamic acid [cytosol] + H+ [cytosol]. 2,3-dihydroxicinnamic acid transport in via proton symport reversible, periplasmatic, no gene assigned.
- 3-(2,3-Dihydroxyphenyl)propanoate [extracellular space] <=> 3-(2,3-Dihydroxyphenyl)propanoate [periplasm]. 3-(2,3-Dihydroxyphenyl)propanoate diffusion extracellular to periplasm, no gene assigned.
- 3-(2,3-Dihydroxyphenyl)propanoate [periplasm] + H+ [periplasm] <=> 3-(2,3-Dihydroxyphenyl)propanoate [cytosol] + H+ [cytosol]. 3-(2,3-Dihydroxyphenyl)propanoate transport in via proton symport reversible, periplasmatic, no gene assigned.
- Digoxin 16-Glucuronide [extracellular space] <=> Digoxin 16-Glucuronide [periplasm]. Digoxin 16-Glucuronide diffusion extracellular to periplasm, no gene assigned.
- Digoxin 16-Glucuronide [periplasm] + H+ [periplasm] => Digoxin 16-Glucuronide [cytosol] + H+ [cytosol]. Glucuronate transport in via proton symport Digoxin 16-Glucuronide, periplasmatic, no gene assigned.
- Digoxin [cytosol] => Digoxin [periplasm]. beta-glucuronidase reaction product export Digoxin, periplasmatic, no gene assigned.
- Digoxin [extracellular space] <=> Digoxin [periplasm]. Digoxin diffusion extracellular to periplasm, no gene assigned.
- Deoxyinosine [extracellular space] <=> Deoxyinosine [periplasm]. Deoxyinosine diffusion extracellular to periplasm, no gene assigned.
- Deoxyinosine [periplasm] + H+ [periplasm] => Deoxyinosine [cytosol] + H+ [cytosol]. deoxyinosine transport in via proton symport, periplasmatic, no gene assigned.
- Deleobuvir Glucuronide [extracellular space] <=> Deleobuvir Glucuronide [periplasm]. Deleobuvir Glucuronide diffusion extracellular to periplasm, no gene assigned.
- Deleobuvir Glucuronide [periplasm] + H+ [periplasm] => Deleobuvir Glucuronide [cytosol] + H+ [cytosol]. Glucuronate transport in via proton symport Deleobuvir Glucuronide, periplasmatic, no gene assigned.
- Deleobuvir [cytosol] => Deleobuvir [periplasm]. beta-glucuronidase reaction product export Deleobuvir, periplasmatic, no gene assigned.
- Deleobuvir [extracellular space] <=> Deleobuvir [periplasm]. Deleobuvir diffusion extracellular to periplasm, no gene assigned.
- Dimethylamine [extracellular space] <=> Dimethylamine [periplasm]. Dimethylamine diffusion extracellular to periplasm, no gene assigned.
- Dimethylamine [periplasm] + H+ [periplasm] <=> Dimethylamine [cytosol] + H+ [cytosol]. Dimethylamine transport via proton symport, reversible, periplasmatic, no gene assigned.
- Dimethyl sulfoxide [extracellular space] <=> Dimethyl sulfoxide [periplasm]. Dimethyl sulfoxide diffusion extracellular to periplasm, no gene assigned.
- Dimethyl sulfide [extracellular space] <=> Dimethyl sulfide [periplasm]. Dimethyl sulfide diffusion extracellular to periplasm, no gene assigned.
- 5-O-Desmethyl Donepezil [cytosol] => 5-O-Desmethyl Donepezil [periplasm]. beta-glucuronidase reaction product export 5-O-Desmethyl Donepezil, periplasmatic, no gene assigned.
- 5-O-Desmethyl Donepezil [extracellular space] <=> 5-O-Desmethyl Donepezil [periplasm]. 5-O-Desmethyl Donepezil diffusion extracellular to periplasm, no gene assigned.
- 6-O-Desmethyldonepezil [cytosol] => 6-O-Desmethyldonepezil [periplasm]. beta-glucuronidase reaction product export 6-O-Desmethyldonepezil, periplasmatic, no gene assigned.
- 6-O-Desmethyldonepezil [extracellular space] <=> 6-O-Desmethyldonepezil [periplasm]. 6-O-Desmethyldonepezil diffusion extracellular to periplasm, no gene assigned.
- Donepezil Metabolite M11 [extracellular space] <=> Donepezil Metabolite M11 [periplasm]. Donepezil Metabolite M11 diffusion extracellular to periplasm, no gene assigned.
- Donepezil Metabolite M11 [periplasm] + H+ [periplasm] => Donepezil Metabolite M11 [cytosol] + H+ [cytosol]. Glucuronate transport in via proton symport Donepezil Metabolite M11, periplasmatic, no gene assigned.
- Donepezil Metabolite M12 [extracellular space] <=> Donepezil Metabolite M12 [periplasm]. Donepezil Metabolite M12 diffusion extracellular to periplasm, no gene assigned.
- Donepezil Metabolite M12 [periplasm] + H+ [periplasm] => Donepezil Metabolite M12 [cytosol] + H+ [cytosol]. Glucuronate transport in via proton symport Donepezil Metabolite M12, periplasmatic, no gene assigned.
- Donepezil Metabolite M13 [extracellular space] <=> Donepezil Metabolite M13 [periplasm]. Donepezil Metabolite M13 diffusion extracellular to periplasm, no gene assigned.
- Donepezil Metabolite M13 [periplasm] + H+ [periplasm] => Donepezil Metabolite M13 [cytosol] + H+ [cytosol]. Glucuronate transport in via proton symport Donepezil Metabolite M13, periplasmatic, no gene assigned.
- Donepezil Metabolite M14 [extracellular space] <=> Donepezil Metabolite M14 [periplasm]. Donepezil Metabolite M14 diffusion extracellular to periplasm, no gene assigned.
- Donepezil Metabolite M14 [periplasm] + H+ [periplasm] => Donepezil Metabolite M14 [cytosol] + H+ [cytosol]. Glucuronate transport in via proton symport Donepezil Metabolite M14, periplasmatic, no gene assigned.
- Donepezil Metabolite M9 [cytosol] => Donepezil Metabolite M9 [periplasm]. beta-glucuronidase reaction product export Donepezil Metabolite M9, periplasmatic, no gene assigned.
- Donepezil Metabolite M9 [extracellular space] <=> Donepezil Metabolite M9 [periplasm]. Donepezil Metabolite M9 diffusion extracellular to periplasm, no gene assigned.
- Etravarine Dihydroxylated Glucuronide [extracellular space] <=> Etravarine Dihydroxylated Glucuronide [periplasm]. Etravarine Dihydroxylated Glucuronide diffusion extracellular to periplasm, no gene assigned.
- Etravarine Dihydroxylated Glucuronide [periplasm] + H+ [periplasm] => Etravarine Dihydroxylated Glucuronide [cytosol] + H+ [cytosol]. Glucuronate transport in via proton symport Etravarine Dihydroxylated Glucuronide, periplasmatic, no gene assigned.
- Etravarine Dihydroxylated (M4, M5, M6) [cytosol] => Etravarine Dihydroxylated (M4, M5, M6) [periplasm]. beta-glucuronidase reaction product export Etravarine Dihydroxylated (M4  M5  M6), periplasmatic, no gene assigned.
- Etravarine Dihydroxylated (M4, M5, M6) [extracellular space] <=> Etravarine Dihydroxylated (M4, M5, M6) [periplasm]. Etravarine Dihydroxylated (M4, M5, M6) diffusion extracellular to periplasm, no gene assigned.
- Dihydroxyvoriconazole Glucuronide [extracellular space] <=> Dihydroxyvoriconazole Glucuronide [periplasm]. Dihydroxyvoriconazole Glucuronide diffusion extracellular to periplasm, no gene assigned.
- Dihydroxyvoriconazole Glucuronide [periplasm] + H+ [periplasm] => Dihydroxyvoriconazole Glucuronide [cytosol] + H+ [cytosol]. Glucuronate transport in via proton symport Dihydroxyvoriconazole Glucuronide, periplasmatic, no gene assigned.
- Dihydroxyvoriconazole [cytosol] => Dihydroxyvoriconazole [periplasm]. beta-glucuronidase reaction product export Dihydroxyvoriconazole, periplasmatic, no gene assigned.
- Dihydroxyvoriconazole [extracellular space] <=> Dihydroxyvoriconazole [periplasm]. Dihydroxyvoriconazole diffusion extracellular to periplasm, no gene assigned.
- 2-deoxy-D-ribose [extracellular space] <=> 2-deoxy-D-ribose [periplasm]. 2-deoxy-D-ribose diffusion extracellular to periplasm, no gene assigned.
- ATP [cytosol] + 2-deoxy-D-ribose [periplasm] + H2O [cytosol] => ADP [cytosol] + 2-deoxy-D-ribose [cytosol] + H+ [cytosol] + phosphate [cytosol]. Deoxyribose transport via ABC system, periplasmatic, no gene assigned.
- Deoxyuridine [extracellular space] <=> Deoxyuridine [periplasm]. Deoxyuridine diffusion extracellular to periplasm, no gene assigned.
- Deoxyuridine [periplasm] + H+ [periplasm] => Deoxyuridine [cytosol] + H+ [cytosol]. deoxyuridine transport in via proton symport, periplasmatic, no gene assigned.
- Dextrorphan O-Glucuronide [extracellular space] <=> Dextrorphan O-Glucuronide [periplasm]. Dextrorphan O-Glucuronide diffusion extracellular to periplasm, no gene assigned.
- Dextrorphan O-Glucuronide [periplasm] + H+ [periplasm] => Dextrorphan O-Glucuronide [cytosol] + H+ [cytosol]. Glucuronate transport in via proton symport Dextrorphan O-Glucuronide, periplasmatic, no gene assigned.
- Dextrorphan [cytosol] => Dextrorphan [periplasm]. beta-glucuronidase reaction product export Dextrorphan, periplasmatic, no gene assigned.
- Dextrorphan [extracellular space] <=> Dextrorphan [periplasm]. Dextrorphan diffusion extracellular to periplasm, no gene assigned.
- Efavirenz Glucuronide [extracellular space] <=> Efavirenz Glucuronide [periplasm]. Efavirenz Glucuronide diffusion extracellular to periplasm, no gene assigned.
- Efavirenz Glucuronide [periplasm] + H+ [periplasm] => Efavirenz Glucuronide [cytosol] + H+ [cytosol]. Glucuronate transport in via proton symport Efavirenz Glucuronide, periplasmatic, no gene assigned.
- Efavirenz [cytosol] => Efavirenz [periplasm]. beta-glucuronidase reaction product export Efavirenz, periplasmatic, no gene assigned.
- Efavirenz [extracellular space] <=> Efavirenz [periplasm]. Efavirenz diffusion extracellular to periplasm, no gene assigned.
- Eltrombopag Glucuronide (M2) [extracellular space] <=> Eltrombopag Glucuronide (M2) [periplasm]. Eltrombopag Glucuronide (M2) diffusion extracellular to periplasm, no gene assigned.
- Eltrombopag Glucuronide (M2) [periplasm] + H+ [periplasm] => Eltrombopag Glucuronide (M2) [cytosol] + H+ [cytosol]. Glucuronate transport in via proton symport Eltrombopag Glucuronide (M2), periplasmatic, no gene assigned.
- Eltrombopag M3 (Glucuronide Conjugate) [extracellular space] <=> Eltrombopag M3 (Glucuronide Conjugate) [periplasm]. Eltrombopag M3 (Glucuronide Conjugate) diffusion extracellular to periplasm, no gene assigned.
- Eltrombopag M3 (Glucuronide Conjugate) [periplasm] + H+ [periplasm] => Eltrombopag M3 (Glucuronide Conjugate) [cytosol] + H+ [cytosol]. Glucuronate transport in via proton symport Eltrombopag M3 (Glucuronide Conjugate), periplasmatic, no gene assigned.
- Eltrombopag M4 (Glucuronide Conjugate) [extracellular space] <=> Eltrombopag M4 (Glucuronide Conjugate) [periplasm]. Eltrombopag M4 (Glucuronide Conjugate) diffusion extracellular to periplasm, no gene assigned.
- Eltrombopag M4 (Glucuronide Conjugate) [periplasm] + H+ [periplasm] => Eltrombopag M4 (Glucuronide Conjugate) [cytosol] + H+ [cytosol]. Glucuronate transport in via proton symport Eltrombopag M4 (Glucuronide Conjugate), periplasmatic, no gene assigned.
- Eltrombopag [cytosol] => Eltrombopag [periplasm]. beta-glucuronidase reaction product export Eltrombopag, periplasmatic, no gene assigned.
- Eltrombopag [extracellular space] <=> Eltrombopag [periplasm]. Eltrombopag diffusion extracellular to periplasm, no gene assigned.
- 17beta-estradiol 3-glucosiduronic acid [extracellular space] <=> 17beta-estradiol 3-glucosiduronic acid [periplasm]. 17beta-estradiol 3-glucosiduronic acid diffusion extracellular to periplasm, no gene assigned.
- 17beta-estradiol 3-glucosiduronic acid [periplasm] + H+ [periplasm] => 17beta-estradiol 3-glucosiduronic acid [cytosol] + H+ [cytosol]. Glucuronate transport in via proton symport estradiol-17-glucuronide, periplasmatic, no gene assigned.
- Estradiol c [cytosol] => Estradiol c [periplasm]. beta-glucuronidase reaction product export estradiol, periplasmatic, no gene assigned.
- Estradiol c [extracellular space] <=> Estradiol c [periplasm]. estradiol diffusion extracellular to periplasm, no gene assigned.
- 16-Glucuronide-estriol [extracellular space] <=> 16-Glucuronide-estriol [periplasm]. 16-Glucuronide-estriol diffusion extracellular to periplasm, no gene assigned.
- 16-Glucuronide-estriol [periplasm] + H+ [periplasm] => 16-Glucuronide-estriol [cytosol] + H+ [cytosol]. Glucuronate transport in via proton symport estriol-16-glucuronide, periplasmatic, no gene assigned.
- Estriol c [cytosol] => Estriol c [periplasm]. beta-glucuronidase reaction product export estriol, periplasmatic, no gene assigned.
- Estriol c [extracellular space] <=> Estriol c [periplasm]. estriol diffusion extracellular to periplasm, no gene assigned.
- estrone 3-glucosiduronic acid [extracellular space] <=> estrone 3-glucosiduronic acid [periplasm]. estrone 3-glucosiduronic acid diffusion extracellular to periplasm, no gene assigned.
- estrone 3-glucosiduronic acid [periplasm] + H+ [periplasm] => estrone 3-glucosiduronic acid [cytosol] + H+ [cytosol]. Glucuronate transport in via proton symport Estrone-3-glucuronide, periplasmatic, no gene assigned.
- Estrone cytosol [extracellular space] <=> Estrone cytosol [periplasm]. estrone diffusion extracellular to periplasm, no gene assigned.
- Estrone cytosol [cytosol] => Estrone cytosol [periplasm]. beta-glucuronidase reaction product export estrone, periplasmatic, no gene assigned.
- Ethanolamine [extracellular space] <=> Ethanolamine [periplasm]. etha[c] diffusion extracellular to periplasm, no gene assigned.
- Ethanolamine [periplasm] + H+ [periplasm] => Ethanolamine [cytosol] + H+ [cytosol]. Ethanolamine transport in via proton symport, periplasmatic, no gene assigned.
- ethanesulfonate [extracellular space] <=> ethanesulfonate [periplasm]. ethanesulfonate diffusion extracellular to periplasm, no gene assigned.
- ATP [cytosol] + ethanesulfonate [periplasm] + H2O [cytosol] => ADP [cytosol] + ethanesulfonate [cytosol] + H+ [cytosol] + phosphate [cytosol]. ethanesulfonate transport via ABC system, periplasmatic, no gene assigned.
- Ethanol [extracellular space] <=> Ethanol [periplasm]. ethanol diffusion extracellular to periplasm, no gene assigned.
- Ethanol [periplasm] + H+ [periplasm] <=> Ethanol [cytosol] + H+ [cytosol]. ethanol reversible transport via proton symport, periplasmatic, no gene assigned.
- Ezetimibe Glucuronide [extracellular space] <=> Ezetimibe Glucuronide [periplasm]. Ezetimibe Glucuronide diffusion extracellular to periplasm, no gene assigned.
- Ezetimibe Glucuronide [periplasm] + H+ [periplasm] => Ezetimibe Glucuronide [cytosol] + H+ [cytosol]. Glucuronate transport in via proton symport Ezetimibe Glucuronide, periplasmatic, no gene assigned.
- Ezetimibe [cytosol] => Ezetimibe [periplasm]. beta-glucuronidase reaction product export Ezetimibe, periplasmatic, no gene assigned.
- Ezetimibe [extracellular space] <=> Ezetimibe [periplasm]. Ezetimibe diffusion extracellular to periplasm, no gene assigned.
- formaldehyde [extracellular space] <=> formaldehyde [periplasm]. formaldehyde diffusion extracellular to periplasm, no gene assigned.
- formaldehyde [periplasm] <=> formaldehyde [cytosol]. Free Diffusion, periplasmatic, no gene assigned.
- 5-Fluorocytosine [extracellular space] <=> 5-Fluorocytosine [periplasm]. 5-Fluorocytosine diffusion extracellular to periplasm, no gene assigned.
- 5-Fluorocytosine [periplasm] <=> 5-Fluorocytosine [cytosol]. 5-fluorocytosine transport via Faciliated Diffusion, periplasmatic, no gene assigned.
- Fe2+ [extracellular space] <=> Fe2+ [periplasm]. Fe2+ diffusion extracellular to periplasm, no gene assigned.
- ATP [cytosol] + Fe2+ [periplasm] + H2O [cytosol] => ADP [cytosol] + Fe2+ [cytosol] + H+ [cytosol] + phosphate [cytosol]. iron (II) transport via ABC system, periplasmatic, no gene assigned.
- Fe3+ [extracellular space] <=> Fe3+ [periplasm]. Fe3+ diffusion extracellular to periplasm, no gene assigned.
- ATP [cytosol] + Fe3+ [periplasm] + H2O [cytosol] => ADP [cytosol] + Fe3+ [cytosol] + H+ [cytosol] + phosphate [cytosol]. iron (III) transport via ABC system, periplasmatic (EC 3.6.3.30), no gene assigned.
- Fe3+ [periplasm] => Fe3+ [cytosol]. iron III transport, periplasmatic, no gene assigned.
- Ferrichrome [extracellular space] <=> Ferrichrome [periplasm]. Ferrichrome diffusion extracellular to periplasm, no gene assigned.
- ATP [cytosol] + Ferrichrome [periplasm] + H2O [cytosol] => ADP [cytosol] + Ferrichrome [cytosol] + H+ [cytosol] + phosphate [cytosol]. Ferrichrome transport via ABC module, periplasmatic (EC 3.6.3.34), no gene assigned.
- Folate [cytosol] => Folate [periplasm]. Folate secretion, periplasmatic, no gene assigned.
- Folate [extracellular space] <=> Folate [periplasm]. Folate diffusion extracellular to periplasm, no gene assigned.
- Formate [extracellular space] <=> Formate [periplasm]. Formate diffusion extracellular to periplasm, no gene assigned.
- Formate [periplasm] <=> Formate [cytosol]. formate transport via diffusion, periplasmatic, no gene assigned.
- D-Fructuronate [extracellular space] <=> D-Fructuronate [periplasm]. D-Fructuronate diffusion extracellular to periplasm, no gene assigned.
- D-Fructuronate [periplasm] + H+ [periplasm] <=> D-Fructuronate [cytosol] + H+ [cytosol]. D-fructuronate transport via proton symport, reversible, periplasmatic, no gene assigned.
- D-Fructose [extracellular space] <=> D-Fructose [periplasm]. D-Fructose diffusion extracellular to periplasm, no gene assigned.
- D-Fructose [periplasm] + Phosphoenolpyruvate [cytosol] => D-Fructose 1-phosphate [cytosol] + Pyruvate [cytosol]. D-fructose transport via PEP:Pyr PTS, periplasmatic, no gene assigned.
- L-Fucose 1-phosphate [extracellular space] <=> L-Fucose 1-phosphate [periplasm]. L-Fucose 1-phosphate diffusion extracellular to periplasm, no gene assigned.
- L-Fucose 1-phosphate [periplasm] + 2 phosphate [cytosol] <=> L-Fucose 1-phosphate [cytosol] + 2 phosphate [periplasm]. Fucose 1-phosphate transport via phosphate antiport, periplasmatic, no gene assigned.
- Fumarate [extracellular space] <=> Fumarate [periplasm]. Fumarate diffusion extracellular to periplasm, no gene assigned.
- Fumarate [periplasm] + 2 H+ [periplasm] => Fumarate [cytosol] + 2 H+ [cytosol]. Fumarate transport via proton symport (2 H), periplasmatic, no gene assigned.
- Fumarate [cytosol] <=> Fumarate [periplasm]. Fumarate transport via diffusion, periplasmatic, no gene assigned.
- Fumarate [periplasm] + H+ [periplasm] => Fumarate [cytosol] + H+ [cytosol]. fumarate irreversible transport via symport, periplasmatic, no gene assigned.
- fluvstatin-glucuronide [extracellular space] <=> fluvstatin-glucuronide [periplasm]. fluvstatin-glucuronide diffusion extracellular to periplasm, no gene assigned.
- fluvstatin-glucuronide [periplasm] + H+ [periplasm] => fluvstatin-glucuronide [cytosol] + H+ [cytosol]. Glucuronate transport in via proton symport fluvstatin-glucuronide, periplasmatic, no gene assigned.
- des-isopropyl-dihydro-fluvastatin-tetranor-glucuronide [extracellular space] <=> des-isopropyl-dihydro-fluvastatin-tetranor-glucuronide [periplasm]. des-isopropyl-dihydro-fluvastatin-tetranor-glucuronide diffusion extracellular to periplasm, no gene assigned.
- des-isopropyl-dihydro-fluvastatin-tetranor-glucuronide [periplasm] + H+ [periplasm] => des-isopropyl-dihydro-fluvastatin-tetranor-glucuronide [cytosol] + H+ [cytosol]. Glucuronate transport in via proton symport des-isopropyl-dihydro-fluvastatin-tetranor-glucuronide, periplasmatic, no gene assigned.
- des-isopropyl-dihydro-fluvastatin-tetranor [cytosol] => des-isopropyl-dihydro-fluvastatin-tetranor [periplasm]. beta-glucuronidase reaction product export des-isopropyl-dihydro-fluvastatin-tetranor, periplasmatic, no gene assigned.
- des-isopropyl-dihydro-fluvastatin-tetranor [extracellular space] <=> des-isopropyl-dihydro-fluvastatin-tetranor [periplasm]. des-isopropyl-dihydro-fluvastatin-tetranor diffusion extracellular to periplasm, no gene assigned.
- fluvastatin [cytosol] => fluvastatin [periplasm]. beta-glucuronidase reaction product export fluvastatin, periplasmatic, no gene assigned.
- fluvastatin [extracellular space] <=> fluvastatin [periplasm]. fluvastatin diffusion extracellular to periplasm, no gene assigned.
- D-Glucose 6-phosphate [extracellular space] <=> D-Glucose 6-phosphate [periplasm]. D-Glucose 6-phosphate diffusion extracellular to periplasm, no gene assigned.
- D-Glucose 6-phosphate [periplasm] + 2 phosphate [cytosol] => D-Glucose 6-phosphate [cytosol] + 2 phosphate [periplasm]. Glucose-6-phosphate transport via phosphate antiport, periplasmatic, no gene assigned.
- D-Galactonate [extracellular space] <=> D-Galactonate [periplasm]. D-Galactonate diffusion extracellular to periplasm, no gene assigned.
- D-Galactonate [periplasm] + H+ [periplasm] <=> D-Galactonate [cytosol] + H+ [cytosol]. D-galactonate transport via proton symport, reversible, periplasmatic, no gene assigned.
- D-Galactarate [extracellular space] <=> D-Galactarate [periplasm]. D-Galactarate diffusion extracellular to periplasm, no gene assigned.
- D-Galactarate [periplasm] + H+ [periplasm] <=> D-Galactarate [cytosol] + H+ [cytosol]. galactarate transport in via proton symport, periplasmatic, no gene assigned.
- galactitol [extracellular space] <=> galactitol [periplasm]. galactitol diffusion extracellular to periplasm, no gene assigned.
- galactitol [periplasm] + Phosphoenolpyruvate [cytosol] => Galactitol 1-phosphate [cytosol] + Pyruvate [cytosol]. Galactitol transport via PEP:Pyr PTS, periplasmatic, no gene assigned.
- D-Galacturonate [cytosol] + H+ [cytosol] <=> D-Galacturonate [periplasm] + H+ [periplasm]. galacturonate transport in via proton symport, periplasmatic, no gene assigned.
- D-Galacturonate [extracellular space] <=> D-Galacturonate [periplasm]. D-Galacturonate diffusion extracellular to periplasm, no gene assigned.
- D-Galactose [extracellular space] <=> D-Galactose [periplasm]. D-Galactose diffusion extracellular to periplasm, no gene assigned.
- ATP [cytosol] + D-Galactose [periplasm] + H2O [cytosol] => ADP [cytosol] + D-Galactose [cytosol] + H+ [cytosol] + phosphate [cytosol]. D-galactose transport via ABC system, periplasmatic (EC 3.6.3.17), no gene assigned.
- D-Galactose [periplasm] <=> D-Galactose [cytosol]. Galactose Transport (Uniport), periplasmatic, no gene assigned.
- D-Galactose [periplasm] + 2 H+ [periplasm] => D-Galactose [cytosol] + 2 H+ [cytosol]. D-Galactose Transport via Proton Symport, periplasmatic, no gene assigned.
- D-Glucosamine [extracellular space] <=> D-Glucosamine [periplasm]. D-Glucosamine diffusion extracellular to periplasm, no gene assigned.
- D-Glucosamine [periplasm] + Phosphoenolpyruvate [cytosol] => D-Glucosamine 6-phosphate [cytosol] + Pyruvate [cytosol]. D-glucosamine transport via PEP:Pyr PTS, periplasmatic, no gene assigned.
- gamma-butyrobetaine [cytosol] => gamma-butyrobetaine [periplasm]. gamma-butyrobetaine transport, periplasmatic, no gene assigned.
- glycocholate [extracellular space] <=> glycocholate [periplasm]. Glycocholate diffusion extracellular to periplasm, no gene assigned.
- glucuronide-conjugate of 3-methoxy-acetaminophen [extracellular space] <=> glucuronide-conjugate of 3-methoxy-acetaminophen [periplasm]. glucuronide-conjugate of 3-methoxy-acetaminophen diffusion extracellular to periplasm, no gene assigned.
- glucuronide-conjugate of 3-methoxy-acetaminophen [periplasm] + H+ [periplasm] => glucuronide-conjugate of 3-methoxy-acetaminophen [cytosol] + H+ [cytosol]. Glucuronate transport in via proton symport glucuronide-conjugate of 3-methoxy-acetaminophen, periplasmatic, no gene assigned.
- D-gluconate [extracellular space] <=> D-gluconate [periplasm]. D-gluconate diffusion extracellular to periplasm, no gene assigned.
- D-gluconate [periplasm] + H+ [periplasm] <=> D-gluconate [cytosol] + H+ [cytosol]. D-gluconate transport via proton symport, reversible, periplasmatic, no gene assigned.
- D-glucarate(2-) [extracellular space] <=> D-glucarate(2-) [periplasm]. D-glucarate(2-) diffusion extracellular to periplasm, no gene assigned.
- D-glucarate(2-) [periplasm] + H+ [periplasm] <=> D-glucarate(2-) [cytosol] + H+ [cytosol]. glucarate transport in via proton symport, periplasmatic, no gene assigned.
- D-glucuronate [extracellular space] <=> D-glucuronate [periplasm]. D-glucuronate diffusion extracellular to periplasm, no gene assigned.
- D-glucuronate [periplasm] + H+ [periplasm] <=> D-glucuronate [cytosol] + H+ [cytosol]. glucuronate transport in via proton symport, periplasmatic, no gene assigned.
- D-glucose [extracellular space] <=> D-glucose [periplasm]. D-glucose diffusion extracellular to periplasm, no gene assigned.
- ATP [cytosol] + D-glucose [periplasm] + H2O [cytosol] => ADP [cytosol] + D-glucose [cytosol] + H+ [cytosol] + phosphate [cytosol]. D-glucose transport via ABC system, periplasmatic (EC 3.6.3.17), no gene assigned.
- D-glucose [periplasm] + Phosphoenolpyruvate [cytosol] => D-Glucose 6-phosphate [cytosol] + Pyruvate [cytosol]. D-glucose transport via PEP:Pyr PTS, periplasmatic, no gene assigned.
- L-glutamine [extracellular space] <=> L-glutamine [periplasm]. L-glutamine diffusion extracellular to periplasm, no gene assigned.
- ATP [cytosol] + L-glutamine [periplasm] + H2O [cytosol] => ADP [cytosol] + L-glutamine [cytosol] + H+ [cytosol] + phosphate [cytosol]. L-glutamine transport via ABC system, periplasmatic (EC 3.6.3.21), no gene assigned.
- L-glutamine [periplasm] + H+ [periplasm] <=> L-glutamine [cytosol] + H+ [cytosol]. L-glutamine reversible transport via proton symport, periplasmatic, no gene assigned.
- Galantamine Glucuronide [extracellular space] <=> Galantamine Glucuronide [periplasm]. Galantamine Glucuronide diffusion extracellular to periplasm, no gene assigned.
- Galantamine Glucuronide [periplasm] + H+ [periplasm] => Galantamine Glucuronide [cytosol] + H+ [cytosol]. Glucuronate transport in via proton symport Galantamine Glucuronide, periplasmatic, no gene assigned.
- Galantamine [cytosol] => Galantamine [periplasm]. beta-glucuronidase reaction product export Galantamine, periplasmatic, no gene assigned.
- Galantamine [extracellular space] <=> Galantamine [periplasm]. Galantamine diffusion extracellular to periplasm, no gene assigned.
- L-glutamate [extracellular space] <=> L-glutamate [periplasm]. L-glutamate diffusion extracellular to periplasm, no gene assigned.
- ATP [cytosol] + L-glutamate [periplasm] + H2O [cytosol] => ADP [cytosol] + L-glutamate [cytosol] + H+ [cytosol] + phosphate [cytosol]. L-glutamate transport via ABC system, periplasmatic (EC 3.6.3.21), no gene assigned.
- L-glutamate [periplasm] + H+ [periplasm] => L-glutamate [cytosol] + H+ [cytosol]. L-glutamate transport in via proton symport, periplasmatic, no gene assigned.
- L-glutamate [periplasm] + Sodium [periplasm] => L-glutamate [cytosol] + Sodium [cytosol]. Major Facilitator (Mfs) Tcdb:2.A.18.6.3, periplasmatic, no gene assigned.
- Glycyl-L-asparagine [extracellular space] <=> Glycyl-L-asparagine [periplasm]. Glycyl-L-asparagine diffusion extracellular to periplasm, no gene assigned.